# Cardiolipin Biosynthesis CL(15:1(11Z)/15:1(11Z)/16:1(11Z)/18:1(9Z)) (PW011844)

Organism: Saccharomyces cerevisiae S288C
Source: YMDB

## Proteins
Probable 1-acyl-sn-glycerol-3-phosphate acyltransferase (SLC1, YDL052C, P33333); Glycerol-3-phosphate O-acyltransferase 1 (GPT1, YBL011W, P32784); Glycerol-3-phosphate O-acyltransferase 2 (GPT2, YKR067W, P36148); Lysophospholipid acyltransferase (ALE1, YOR175C, Q08548); CDP-diacylglycerol--glycerol-3-phosphate 3-phosphatidyltransferase (PGS1, YCL004W, P25578); Phosphatidate cytidylyltransferase (CDS1, YBR029C, P38221); Cardiolipin synthase (CRD1, YDL142C, Q07560); Lipase 5 (TGL5, YOR081C, Q12043); Lipase 4 (TGL4, YKR089C, P36165); Phosphatidylglycerophosphatase GEP4, mitochondrial (GEP4, YHR100C, P38812); Taz1p (N1NWI7); Cld1p (N1P9W4); Mitochondrial distribution and morphology protein 35 (MDM35, YKL053C-A, O60200); Mitochondrial distribution and morphology protein 10 (MDM10, YAL010C, P18409); Maintenance of mitochondrial morphology protein 1 (MMM1, YLL006W, P41800); Mitochondrial distribution and morphology protein 34 (MDM34, YGL219C, P53083); Phosphatidate cytidylyltransferase, mitochondrial (TAM41, YGR046W, P53230); Protein UPS1, mitochondrial (UPS1, YLR193C, Q05776); Lysophosphatidic acid:oleoyl-CoA acyltransferase 1 (LOA1, YPR139C, Q06508); Mitochondrial distribution and morphology protein 12 (MDM12, YOL009C, Q92328)

## Metabolites
Coenzyme A; Glycerol 3-phosphate; Pyrophosphate; LPA(16:0/0:0); Cytidine triphosphate; Palmityl-CoA; Dihydroxyacetone phosphate; Cytidine monophosphate; NADPH; NADP; hexadec-2-enoyl-CoA; palmitoyl-CoA; hydron; water; phosphate; PA(16:0/16:1(9Z)); CL(15:1(11Z)/15:1(11Z)/16:1(11Z)/18:1(9Z)); 1-MLCL(0:0/16:0/16:0/16:0); 2-MLCL(16:0/16:0/16:0/0:0); CDP-DG(15:1(11Z)/15:1(11Z)); CDP-DG(16:1(11Z)/18:1(9Z)); PA(15:1(11Z)/15:1(11Z)); PGP(15:1(11Z)/15:1(11Z)); PG(15:1(11Z)/15:1(11Z)); Glycerone phosphate

## Reactions of these enzymes among the pathway's metabolites
1. PA(15:1(11Z)/15:1(11Z)) + Hydrogen Ion + Cytidine triphosphate => Pyrophosphate + CDP-DG(15:1(11Z)/15:1(11Z)); enzyme: Phosphatidate cytidylyltransferase (CDS1), Phosphatidate cytidylyltransferase, mitochondrial (TAM41)
2. CDP-DG(15:1(11Z)/15:1(11Z)) + Glycerol 3-phosphate => PGP(15:1(11Z)/15:1(11Z)) + Hydrogen Ion + Cytidine monophosphate; enzyme: CDP-diacylglycerol--glycerol-3-phosphate 3-phosphatidyltransferase (PGS1)
3. PGP(15:1(11Z)/15:1(11Z)) + Water => Phosphate + PG(15:1(11Z)/15:1(11Z)); enzyme: Phosphatidylglycerophosphatase GEP4, mitochondrial (GEP4)
4. PG(15:1(11Z)/15:1(11Z)) + CDP-DG(16:1(11Z)/18:1(9Z)) => Cytidine monophosphate + Hydrogen Ion + CL(15:1(11Z)/15:1(11Z)/16:1(11Z)/18:1(9Z)); enzyme: Cardiolipin synthase (CRD1)
5. CL(15:1(11Z)/15:1(11Z)/16:1(11Z)/18:1(9Z)) => 1-MLCL(0:0/16:0/16:0/16:0); enzyme: Cld1p (N1P9W4)
6. 2-MLCL(16:0/16:0/16:0/0:0) => CL(15:1(11Z)/15:1(11Z)/16:1(11Z)/18:1(9Z)); enzyme: Taz1p (N1NWI7)